One subsystem of PlantCoreMetabolism v2.0.0 (cropsinsilico/tissue-specific-FBA-models), a genome-scale metabolic model of an organism or community that the file does not name: 3 reactions.

- 2 HYDROGEN-PEROXIDE => 2 H2O + OXYGEN-MOLECULE in the peroxisome. CATAL-RXN:Catalase (EC 1.11.1.6), no gene assigned.
- 2 SUPER-OXIDE + 2 H+ => HYDROGEN-PEROXIDE + OXYGEN-MOLECULE in the plastid. SUPEROX-DISMUT-RXN:Superoxide dismutase (EC 1.15.1.1), no gene assigned.
- 2 SUPER-OXIDE + 2 H+ => OXYGEN-MOLECULE + HYDROGEN-PEROXIDE in the cytoplasm. SUPEROX-DISMUT-RXN:Superoxide dismutase (EC 1.15.1.1), no gene assigned.

Subsystem: removalofsuperoxideradicals